A KEGG organism pathway
Organism: Desulfomonile tiedjei (Prokaryotes > Bacteria > Thermodesulfobacteriota > Desulfomonile) (part 4 of 7)
Derived from the reference map by orthology, which does not show that the pathway is active here.

[Reaction sequence 59]
Step 11: Hydrogenobyrinate a,c diamide <=> Cob(II)yrinate a,c diamide. Hydrogenobyrinate a,c diamide + Cobalt ion + ATP + H2O <=> Cob(II)yrinate a,c diamide + Orthophosphate + ADP + H+ (R05227, EC 6.6.1.2). Catalysed by cobaltochelatase CobN: Desti_3358, Desti_5462.

[Reaction sequence 60 (genes listed for only part of it)]
Step 1: L-Aspartate <=> 4-Phospho-L-aspartate. Reaction R00480 (Desti_2997), as in step 1 of reaction sequence 5.
Step 2: 4-Phospho-L-aspartate <=> L-Aspartate 4-semialdehyde. Reaction R02291 (Desti_1763), as in step 2 of reaction sequence 5.
Step 3: L-Aspartate 4-semialdehyde <=> L-Homoserine. L-Homoserine + NAD+ <=> L-Aspartate 4-semialdehyde + NADH + H+ (R01773, EC 1.1.1.3). Catalysed by homoserine dehydrogenase: Desti_1693. Alternatively: L-Homoserine + NADP+ <=> L-Aspartate 4-semialdehyde + NADPH + H+ (R01775, EC 1.1.1.3). Catalysed by homoserine dehydrogenase: Desti_1693.
Step 4: L-Homoserine <=> O-Succinyl-L-homoserine. Succinyl-CoA + L-Homoserine <=> CoA + O-Succinyl-L-homoserine (R01777, EC 2.3.1.46). Catalysed by homoserine O-acetyltransferase/O-succinyltransferase: Desti_1271.
Step 5: O-Succinyl-L-homoserine <=> L-Cystathionine. Reaction R03260. No gene is listed for this step.
Step 6: From the product of step 3: L-Homoserine <=> O-Phospho-L-homoserine. Reaction R01771. No gene is listed for this step.
Step 7: O-Phospho-L-homoserine <=> L-Cystathionine. Reaction R13363. No gene is listed for this step.
Step 8: L-Cystathionine <=> L-Homocysteine. L-Cystathionine + H2O <=> L-Homocysteine + Ammonia + Pyruvate (R01286, EC 4.4.1.13). Catalysed by cysteine-S-conjugate beta-lyase: Desti_5611; cysteine-S-conjugate beta-lyase: Desti_2679.
Step 9: L-Homocysteine <=> L-Methionine. 5-Methyltetrahydrofolate + L-Homocysteine <=> Tetrahydrofolate + L-Methionine (R00946, EC 2.1.1.13). Catalysed by 5-methyltetrahydrofolate--homocysteine methyltransferase: Desti_5499.

[Reaction sequence 61 (genes listed for only part of it)]
Step 1: Methylamine <=> 2-(Methylthio)ethanesulfonate. Reaction R09998. No gene is listed for this step.
Step 2: New starting compound: Dimethylamine <=> 2-(Methylthio)ethanesulfonate. Dimethylamine + Coenzyme M <=> 2-(Methylthio)ethanesulfonate + Methylamine (R09999, EC 2.1.1.247, 2.1.1.249). Catalysed by dimethylamine corrinoid protein: Desti_0876, Desti_2634.
Step 3: New starting compound: Trimethylamine <=> 2-(Methylthio)ethanesulfonate. Trimethylamine + Coenzyme M <=> 2-(Methylthio)ethanesulfonate + Dimethylamine (R09124, EC 2.1.1.247, 2.1.1.250). Catalysed by trimethylamine corrinoid protein: Desti_3216.
Step 4: 2-(Methylthio)ethanesulfonate + Coenzyme B <=> Methane + Coenzyme M 7-mercaptoheptanoylthreonine-phosphate heterodisulfide. Reaction R04541. No gene is listed for this step.
Step 5: Coenzyme M 7-mercaptoheptanoylthreonine-phosphate heterodisulfide <=> Coenzyme B. Coenzyme B + Coenzyme M + 2 Oxidized ferredoxin <=> Coenzyme M 7-mercaptoheptanoylthreonine-phosphate heterodisulfide + 2 Reduced ferredoxin + 2 H+ (R11931, EC 1.8.7.3). Catalysed by heterodisulfide reductase subunit A2: Desti_0010, Desti_0169, Desti_1915, Desti_2492, Desti_4260, Desti_4264, Desti_5031; heterodisulfide reductase subunit B2: Desti_0008, Desti_0172, Desti_4259, Desti_5029; heterodisulfide reductase subunit C2: Desti_0009, Desti_0171, Desti_4258. Alternatively: Coenzyme M 7-mercaptoheptanoylthreonine-phosphate heterodisulfide + Dihydromethanophenazine <=> Coenzyme B + Coenzyme M + Methanophenazine (R04540, EC 1.8.98.1). Catalysed by heterodisulfide reductase subunit D: Desti_0745, Desti_5348, Desti_5359. Alternatively: Coenzyme B + Coenzyme M + 2 Coenzyme F420 + 2 Reduced ferredoxin + 2 H+ <=> Coenzyme M 7-mercaptoheptanoylthreonine-phosphate heterodisulfide + 2 Reduced coenzyme F420 + 2 Oxidized ferredoxin (R11928, EC 1.8.98.4). Catalysed by heterodisulfide reductase subunit A2: Desti_0010, Desti_0169, Desti_1915, Desti_2492, Desti_4260, Desti_4264, Desti_5031; heterodisulfide reductase subunit B2: Desti_0008, Desti_0172, Desti_4259, Desti_5029; heterodisulfide reductase subunit C2: Desti_0009, Desti_0171, Desti_4258. Alternatively: Coenzyme B + Coenzyme M + 2 Reduced ferredoxin + 2 H+ <=> Coenzyme M 7-mercaptoheptanoylthreonine-phosphate heterodisulfide + 2 Oxidized ferredoxin + 2 Hydrogen (R11943, EC 1.8.98.5). Catalysed by heterodisulfide reductase subunit A2: Desti_0010, Desti_0169, Desti_1915, Desti_2492, Desti_4260, Desti_4264, Desti_5031; heterodisulfide reductase subunit B2: Desti_0008, Desti_0172, Desti_4259, Desti_5029; heterodisulfide reductase subunit C2: Desti_0009, Desti_0171, Desti_4258; F420-non-reducing hydrogenase iron-sulfur subunit: Desti_1916, Desti_4261, Desti_4265, Desti_5587. Alternatively: Coenzyme B + Coenzyme M + 2 Reduced ferredoxin + 2 CO2 + 2 H+ <=> Coenzyme M 7-mercaptoheptanoylthreonine-phosphate heterodisulfide + 2 Oxidized ferredoxin + 2 Formate (R11944, EC 1.8.98.6). Catalysed by formate dehydrogenase (coenzyme F420) beta subunit: Desti_4266; heterodisulfide reductase subunit A2: Desti_0010, Desti_0169, Desti_1915, Desti_2492, Desti_4260, Desti_4264, Desti_5031; heterodisulfide reductase subunit B2: Desti_0008, Desti_0172, Desti_4259, Desti_5029; heterodisulfide reductase subunit C2: Desti_0009, Desti_0171, Desti_4258; F420-non-reducing hydrogenase iron-sulfur subunit: Desti_1916, Desti_4261, Desti_4265, Desti_5587.

[Reaction sequence 62 (genes listed for only part of it)]
Step 1: Glycine <=> L-Serine. 5,10-Methylenetetrahydrofolate + Glycine + H2O <=> Tetrahydrofolate + L-Serine (R00945, EC 2.1.2.1). Catalysed by glycine hydroxymethyltransferase: Desti_1040.
Step 2: L-Serine <=> Hydroxypyruvate. L-Serine + Glyoxylate <=> Hydroxypyruvate + Glycine (R00588, EC 2.6.1.45). Catalysed by alanine-glyoxylate transaminase / serine-glyoxylate transaminase / serine-pyruvate transaminase: Desti_1316.
Step 3: Hydroxypyruvate <=> D-Glycerate. D-Glycerate + NAD+ <=> Hydroxypyruvate + NADH + H+ (R01388, EC 1.1.1.26). Catalysed by glyoxylate reductase: Desti_5373.
Step 4: D-Glycerate <=> 2-Phospho-D-glycerate. D-Glycerate + ATP <=> 2-Phospho-D-glycerate + ADP (R08572, EC 2.7.1.165). Catalysed by glycerate 2-kinase: Desti_5526.
Step 5: 2-Phospho-D-glycerate <=> Phosphoenolpyruvate. Reaction R00658 (Desti_2741), as in step 9 of reaction sequence 4.
Step 6: Phosphoenolpyruvate <=> Oxaloacetate. Reaction R00345. No gene is listed for this step.
Step 7: Oxaloacetate <=> (S)-Malate. Reaction R00342 (Desti_3839), as in step 10 of reaction sequence 2.
Step 8: (S)-Malate <=> L-Malyl-CoA. Reaction R01256. No gene is listed for this step.
Step 9: L-Malyl-CoA <=> Glyoxylate. Reaction R00473. No gene is listed for this step.
Step 10: Glyoxylate <=> Glycine. Reaction R00588 (Desti_1316), as in step 2 of reaction sequence 62.

[Reaction sequence 63 (genes listed for only part of it)]
Step 1: Malonyl-[acyl-carrier protein] <=> Malonyl-[acp] methyl ester. Reaction R09543. No gene is listed for this step.
Step 2: Malonyl-[acp] methyl ester <=> 3-Ketoglutaryl-[acp] methyl ester. Malonyl-[acp] methyl ester + Malonyl-[acyl-carrier protein] <=> 3-Ketoglutaryl-[acp] methyl ester + CO2 + Acyl-carrier protein (R10115, EC 2.3.1.179). Catalysed by 3-oxoacyl-[acyl-carrier-protein] synthase II: Desti_1038.
Step 3: 3-Ketoglutaryl-[acp] methyl ester <=> 3-Hydroxyglutaryl-[acp] methyl ester. 3-Ketoglutaryl-[acp] methyl ester + NADPH + H+ <=> 3-Hydroxyglutaryl-[acp] methyl ester + NADP+ (R10116, EC 1.1.1.100). Catalysed by 3-oxoacyl-[acyl-carrier protein] reductase: Desti_0759, Desti_1036, Desti_2825, Desti_3101.
Step 4: 3-Hydroxyglutaryl-[acp] methyl ester <=> Enoylglutaryl-[acp] methyl ester. Reaction R10117. No gene is listed for this step.
Step 5: Enoylglutaryl-[acp] methyl ester <=> Glutaryl-[acp] methyl ester. Enoylglutaryl-[acp] methyl ester + NADPH + H+ <=> Glutaryl-[acp] methyl ester + NADP+ (R10118, EC 1.3.1.10). Catalysed by enoyl-[acyl-carrier protein] reductase I: Desti_5204.
Step 6: Glutaryl-[acp] methyl ester <=> 3-Ketopimeloyl-[acp] methyl ester. Glutaryl-[acp] methyl ester + Malonyl-[acyl-carrier protein] <=> 3-Ketopimeloyl-[acp] methyl ester + CO2 + Acyl-carrier protein (R10119, EC 2.3.1.179). Catalysed by 3-oxoacyl-[acyl-carrier-protein] synthase II: Desti_1038.
Step 7: 3-Ketopimeloyl-[acp] methyl ester <=> 3-Hydroxypimeloyl-[acp] methyl ester. 3-Ketopimeloyl-[acp] methyl ester + NADPH + H+ <=> 3-Hydroxypimeloyl-[acp] methyl ester + NADP+ (R10120, EC 1.1.1.100). Catalysed by 3-oxoacyl-[acyl-carrier protein] reductase: Desti_0759, Desti_1036, Desti_2825, Desti_3101.
Step 8: 3-Hydroxypimeloyl-[acp] methyl ester <=> Enoylpimeloyl-[acp] methyl ester. Reaction R10121. No gene is listed for this step.
Step 9: Enoylpimeloyl-[acp] methyl ester <=> Pimeloyl-[acyl-carrier protein] methyl ester. Enoylpimeloyl-[acp] methyl ester + NADPH + H+ <=> Pimeloyl-[acyl-carrier protein] methyl ester + NADP+ (R10122, EC 1.3.1.10). Catalysed by enoyl-[acyl-carrier protein] reductase I: Desti_5204.
Step 10: Pimeloyl-[acyl-carrier protein] methyl ester <=> Pimeloyl-[acyl-carrier protein]. Reaction R09725. No gene is listed for this step.

[Reaction sequence 64 (genes listed for only part of it)]
Step 1: Sulfur-carrier protein <=> Adenylyl-[sulfur-carrier protein]. Reaction R07459. No gene is listed for this step.
Step 2: Adenylyl-[sulfur-carrier protein] <=> Thiocarboxy-[sulfur-carrier protein]. Reaction R07461. No gene is listed for this step.
Step 3: New starting compound: L-Tyrosine <=> Iminoglycine. L-Tyrosine + S-Adenosyl-L-methionine + Reduced acceptor <=> Iminoglycine + 4-Cresol + 5'-Deoxyadenosine + L-Methionine + Acceptor (R10246, EC 4.1.99.19). Catalysed by 2-iminoacetate synthase: Desti_5158.
Step 4: 1-Deoxy-D-xylulose 5-phosphate + Iminoglycine + Thiocarboxy-[sulfur-carrier protein] <=> 2-[(2R,5Z)-2-Carboxy-4-methylthiazol-5(2H)-ylidene]ethyl phosphate. Reaction R10247. No gene is listed for this step.
Step 5: 2-[(2R,5Z)-2-Carboxy-4-methylthiazol-5(2H)-ylidene]ethyl phosphate <=> 2-(2-Carboxy-4-methylthiazol-5-yl)ethyl phosphate. Reaction R09977. No gene is listed for this step.
Step 6: New starting compound: Aminoimidazole ribotide <=> 4-Amino-2-methyl-5-(phosphooxymethyl)pyrimidine. Aminoimidazole ribotide + S-Adenosyl-L-methionine <=> 4-Amino-2-methyl-5-(phosphooxymethyl)pyrimidine + 5'-Deoxyadenosine + L-Methionine + Formate + CO (R03472, EC 4.1.99.17). Catalysed by phosphomethylpyrimidine synthase: Desti_0757, Desti_4402, Desti_5563.
Step 7: 4-Amino-2-methyl-5-(phosphooxymethyl)pyrimidine <=> 4-Amino-5-hydroxymethyl-2-methylpyrimidine diphosphate. Reaction R04509 (Desti_1539), as in step 3 of reaction sequence 29.
Step 8: 4-Amino-5-hydroxymethyl-2-methylpyrimidine diphosphate + 2-(2-Carboxy-4-methylthiazol-5-yl)ethyl phosphate <=> Thiamin monophosphate. 4-Amino-5-hydroxymethyl-2-methylpyrimidine diphosphate + 2-(2-Carboxy-4-methylthiazol-5-yl)ethyl phosphate <=> Thiamin monophosphate + Diphosphate + CO2 (R10712, EC 2.5.1.3). Catalysed by thiamine-phosphate pyrophosphorylase: Desti_3689; hydroxymethylpyrimidine kinase / phosphomethylpyrimidine kinase / thiamine-phosphate diphosphorylase: Desti_1539.
Step 9: Thiamin monophosphate <=> Thiamin diphosphate. ATP + Thiamin monophosphate <=> ADP + Thiamin diphosphate (R00617, EC 2.7.4.16). Catalysed by thiamine-monophosphate kinase: Desti_1392.

[Reaction sequence 65 (genes listed for only part of it)]
Step 1: Chorismate <=> 4-Hydroxybenzoate. Reaction R01302. No gene is listed for this step.
Step 2: 4-Hydroxybenzoate + all-trans-Polyprenyl diphosphate <=> 4-Hydroxy-3-polyprenylbenzoate. all-trans-Polyprenyl diphosphate + 4-Hydroxybenzoate <=> 4-Hydroxy-3-polyprenylbenzoate + Diphosphate (R05000, EC 2.5.1.39). Catalysed by 4-hydroxybenzoate polyprenyltransferase: Desti_0325.
Step 3: 4-Hydroxy-3-polyprenylbenzoate <=> 2-Polyprenylphenol. 2-Polyprenylphenol + CO2 <=> 4-Hydroxy-3-polyprenylbenzoate (R04985, EC 4.1.1.98). Catalysed by 4-hydroxy-3-polyprenylbenzoate decarboxylase: Desti_0324; flavin prenyltransferase: Desti_0828, Desti_3240.
Step 4: 2-Polyprenylphenol <=> 2-Polyprenyl-6-hydroxyphenol. Reaction R08768. No gene is listed for this step.
Step 5: 2-Polyprenyl-6-hydroxyphenol <=> 2-Polyprenyl-6-methoxyphenol. 2-Polyprenyl-6-hydroxyphenol + S-Adenosyl-L-methionine <=> 2-Polyprenyl-6-methoxyphenol + S-Adenosyl-L-homocysteine (R08769, EC 2.1.1.222). Catalysed by 2-polyprenyl-6-hydroxyphenyl methylase / 3-demethylubiquinone-9 3-methyltransferase: Desti_4723.
Step 6: 2-Polyprenyl-6-methoxyphenol <=> 2-Methoxy-6-all-trans-polyprenyl-1,4-benzoquinol. Reaction R12658. No gene is listed for this step.
Step 7: 2-Methoxy-6-all-trans-polyprenyl-1,4-benzoquinol <=> 5-Methoxy-2-methyl-3-(all-trans-polyprenyl)benzene-1,4-diol. S-Adenosyl-L-methionine + 2-Methoxy-6-all-trans-polyprenyl-1,4-benzoquinol <=> S-Adenosyl-L-homocysteine + 5-Methoxy-2-methyl-3-(all-trans-polyprenyl)benzene-1,4-diol (R09737, EC 2.1.1.201). Catalysed by demethylmenaquinone methyltransferase / 2-methoxy-6-polyprenyl-1,4-benzoquinol methylase: Desti_1135, Desti_2609.
Step 8: 5-Methoxy-2-methyl-3-(all-trans-polyprenyl)benzene-1,4-diol <=> 3-Demethylubiquinol. Reaction R12067. No gene is listed for this step.
Step 9: 3-Demethylubiquinol <=> Ubiquinol. S-Adenosyl-L-methionine + 3-Demethylubiquinol <=> S-Adenosyl-L-homocysteine + Ubiquinol (R12657, EC 2.1.1.64). Catalysed by 2-polyprenyl-6-hydroxyphenyl methylase / 3-demethylubiquinone-9 3-methyltransferase: Desti_4723.

[Reaction sequence 66 (genes listed for only part of it)]
Step 1: UDP <=> dUDP. Reaction R02018 (Desti_3807), as in step 7 of reaction sequence 55.
Step 2: dUDP <=> dUTP. Reaction R02331 (Desti_1125), as in step 8 of reaction sequence 55.
Step 3: dUTP <=> dUMP. Reaction R02100. No gene is listed for this step.
Step 4: dUMP <=> dTMP. dUMP + 5,10-Methylenetetrahydrofolate <=> Dihydrofolate + dTMP (R02101, EC 2.1.1.45). Catalysed by thymidylate synthase: Desti_5614.
Step 5: dTMP <=> dTDP. ATP + dTMP <=> ADP + dTDP (R02094, EC 2.7.4.9). Catalysed by dTMP kinase: Desti_3777.
Step 6: dTDP <=> dTTP. ATP + dTDP <=> ADP + dTTP (R02093, EC 2.7.4.6). Catalysed by nucleoside-diphosphate kinase: Desti_1125.

[Reaction sequence 67 (genes listed for only part of it)]
Step 1: Ammonia <=> L-Glutamine. ATP + L-Glutamate + Ammonia <=> ADP + Orthophosphate + L-Glutamine (R00253, EC 6.3.1.2). Catalysed by glutamine synthetase: Desti_3607.
Step 2: L-Glutamine <=> Carbamoyl phosphate. 2 ATP + L-Glutamine + HCO3- + H2O <=> 2 ADP + Orthophosphate + L-Glutamate + Carbamoyl phosphate (R00575, EC 6.3.5.5). Catalysed by carbamoyl-phosphate synthase large subunit: Desti_0062, Desti_3199; carbamoyl-phosphate synthase small subunit: Desti_1215.
Step 3: Carbamoyl phosphate <=> L-Citrulline. Reaction R01398 (Desti_3082), as in step 1 of reaction sequence 36.
Step 4: L-Citrulline <=> N-(L-Arginino)succinate. Reaction R01954 (Desti_3081), as in step 2 of reaction sequence 36.
Step 5: N-(L-Arginino)succinate <=> L-Arginine. Reaction R01086 (Desti_3080), as in step 3 of reaction sequence 36.
Step 6: L-Arginine <=> CO2 + Ammonia. Reaction R13308. No gene is listed for this step.

[Reaction sequence 68 (genes listed for only part of it)]
Step 1: Oxaloacetate + Propanoyl-CoA <=> 2-Methylcitrate. 2-Methylcitrate + CoA <=> Propanoyl-CoA + Oxaloacetate + H2O (R00931, EC 2.3.3.5). Catalysed by 2-methylcitrate synthase: Desti_2613.
Step 2: 2-Methylcitrate <=> 2-Methyl-trans-aconitate. Reaction R11263. No gene is listed for this step.
Step 3: 2-Methyl-trans-aconitate <=> (Z)-But-2-ene-1,2,3-tricarboxylate. Reaction R11264. No gene is listed for this step.
- Alternative to steps 2-3: 2-Methylcitrate <=> (Z)-But-2-ene-1,2,3-tricarboxylate. 2-Methylcitrate <=> (Z)-But-2-ene-1,2,3-tricarboxylate + H2O (R04424, EC 4.2.1.79). Catalysed by 2-methylcitrate dehydratase: Desti_4797.
Step 4: (Z)-But-2-ene-1,2,3-tricarboxylate <=> (2S,3R)-3-Hydroxybutane-1,2,3-tricarboxylate. Reaction R04425. No gene is listed for this step.
Step 5: (2S,3R)-3-Hydroxybutane-1,2,3-tricarboxylate <=> Succinate. Reaction R00409. No gene is listed for this step.
Step 6: Succinate <=> Fumarate. Reaction R02164 (Desti_2612, Desti_2611, Desti_1888, Desti_1887, Desti_1890), as in step 8 of reaction sequence 2.
Step 7: Fumarate <=> (S)-Malate. Reaction R01082 (Desti_1892, Desti_5539, Desti_5538, Desti_3757), as in step 9 of reaction sequence 2.
Step 8: (S)-Malate <=> Oxaloacetate. Reaction R00342 (Desti_3839), as in step 10 of reaction sequence 2.

[Reaction sequence 69 (genes listed for only part of it)]
Step 1: L-Leucine <=> 4-Methyl-2-oxopentanoate. L-Leucine + 2-Oxoglutarate <=> 4-Methyl-2-oxopentanoate + L-Glutamate (R01090, EC 2.6.1.42). Catalysed by branched-chain amino acid aminotransferase: Desti_0558, Desti_3054.
Step 2: 4-Methyl-2-oxopentanoate + Enzyme N6-(lipoyl)lysine => [Dihydrolipoyllysine-residue (2-methylpropanoyl)transferase] S-(3-methylbutanoyl)dihydrolipoyllysine. Reaction R07601 then R07602. No gene is listed for this step.
Step 3: [Dihydrolipoyllysine-residue (2-methylpropanoyl)transferase] S-(3-methylbutanoyl)dihydrolipoyllysine <=> 3-Methylbutanoyl-CoA + Enzyme N6-(dihydrolipoyl)lysine. Reaction R04097. No gene is listed for this step.
Step 4: Enzyme N6-(dihydrolipoyl)lysine <=> Enzyme N6-(lipoyl)lysine. Reaction R07618 (Desti_0240, Desti_0755, Desti_1340), as in step 6 of reaction sequence 2.
Step 5: From the product of step 3: 3-Methylbutanoyl-CoA <=> 3-Methylcrotonyl-CoA. 3-Methylbutanoyl-CoA + FAD <=> 3-Methylcrotonyl-CoA + FADH2 (R04095, EC 1.3.8.4, 1.3.8.7). Catalysed by acyl-CoA dehydrogenase: Desti_1576, Desti_1636; isovaleryl-CoA dehydrogenase: Desti_5420.
Step 6: 3-Methylcrotonyl-CoA <=> 3-Methylglutaconyl-CoA. Reaction R04138. No gene is listed for this step.
Step 7: 3-Methylglutaconyl-CoA <=> (S)-3-Hydroxy-3-methylglutaryl-CoA. Reaction R02085. No gene is listed for this step.
Step 8: (S)-3-Hydroxy-3-methylglutaryl-CoA <=> Acetoacetate. (S)-3-Hydroxy-3-methylglutaryl-CoA <=> Acetyl-CoA + Acetoacetate (R01360, EC 4.1.3.4). Catalysed by hydroxymethylglutaryl-CoA lyase: Desti_2896, Desti_3304.

[Reaction sequence 70 (genes listed for only part of it)]
Step 1: Nitrate <=> Nitrite. Nitrite + Acceptor + H2O <=> Nitrate + Reduced acceptor (R00798, EC 1.7.99.-). Catalysed by nitrate reductase / nitrite oxidoreductase, alpha subunit: Desti_0964; nitrate reductase / nitrite oxidoreductase, beta subunit: Desti_0965; nitrate reductase gamma subunit: Desti_0967; nitrate reductase (cytochrome): Desti_4128.
- Alternative to step 1: Nitrate <=> Nitrite. 2 Ferrocytochrome + Nitrate <=> 2 Ferricytochrome + Nitrite + H2O (R03071, EC 1.9.6.1). Catalysed by nitrate reductase (cytochrome): Desti_4128.
Step 2: Nitrite <=> Nitric oxide. Reaction R00783 or R00785. No gene is listed for this step.
Step 3: Nitric oxide <=> Nitrous oxide. 2 Nitric oxide + 2 Ferrocytochrome c + 2 H+ <=> Nitrous oxide + 2 Ferricytochrome c + H2O (R00294, EC 1.7.2.5). Catalysed by nitric oxide reductase subunit B: Desti_2522.
Step 4: Nitrous oxide <=> Nitrogen. Nitrogen + 2 Ferricytochrome c + H2O <=> Nitrous oxide + 2 Ferrocytochrome c + 2 H+ (R02804, EC 1.7.2.4). Catalysed by nitrous-oxide reductase: Desti_0657.

[Reaction sequence 71 (genes listed for only part of it)]
Step 1: GTP <=> (8S)-3',8-Cyclo-7,8-dihydroguanosine 5'-triphosphate. GTP + S-Adenosyl-L-methionine + Reduced acceptor <=> (8S)-3',8-Cyclo-7,8-dihydroguanosine 5'-triphosphate + 5'-Deoxyadenosine + L-Methionine + Acceptor (R09394, EC 4.1.99.22). Catalysed by GTP 3',8-cyclase: Desti_1540.
Step 2: (8S)-3',8-Cyclo-7,8-dihydroguanosine 5'-triphosphate <=> Precursor Z. (8S)-3',8-Cyclo-7,8-dihydroguanosine 5'-triphosphate + H2O <=> Precursor Z + Diphosphate (R11372, EC 4.6.1.17). Catalysed by cyclic pyranopterin monophosphate synthase: Desti_2910.
Step 3: Precursor Z <=> Molybdopterin. Reaction R09395. No gene is listed for this step.
Step 4: Molybdopterin <=> Adenylated molybdopterin. ATP + Molybdopterin <=> Diphosphate + Adenylated molybdopterin (R09726, EC 2.7.7.75). Catalysed by molybdopterin adenylyltransferase: Desti_3592.
Step 5: Adenylated molybdopterin <=> Molybdoenzyme molybdenum cofactor. Adenylated molybdopterin + Molybdate <=> Molybdoenzyme molybdenum cofactor + AMP + H2O (R09735, EC 2.10.1.1). Catalysed by molybdopterin molybdotransferase: Desti_1200, Desti_1201, Desti_1674, Desti_4911.

[Reaction sequence 72 (genes listed for only part of it)]
Step 1: D-Fructose 6-phosphate <=> D-Mannose 6-phosphate. Reaction R00772. No gene is listed for this step.
Step 2: D-Mannose 6-phosphate <=> D-Mannose 1-phosphate (R01818, EC 5.4.2.8). Catalysed by phosphomannomutase: Desti_1261.
Step 3: D-Mannose 1-phosphate <=> GDP-mannose. GTP + D-Mannose 1-phosphate <=> Diphosphate + GDP-mannose (R00885, EC 2.7.7.13). Catalysed by mannose-1-phosphate guanylyltransferase: Desti_1484; mannose-1-phosphate guanylyltransferase: Desti_1263, Desti_3421.
Step 4: GDP-mannose <=> GDP-4-dehydro-6-deoxy-D-mannose. Reaction R00888 (Desti_3620), as in step 1 of reaction sequence 42.
Step 5: GDP-4-dehydro-6-deoxy-D-mannose <=> GDP-4-amino-4,6-dideoxy-alpha-D-mannose. GDP-4-amino-4,6-dideoxy-alpha-D-mannose + 2-Oxoglutarate <=> GDP-4-dehydro-6-deoxy-D-mannose + L-Glutamate (R10460, EC 2.6.1.102). Catalysed by perosamine synthetase: Desti_4858.

[Reaction sequence 73 (genes listed for only part of it)]
Step 1: L-Glutamate <=> 4-Aminobutanoate. Reaction R00261. No gene is listed for this step.
Step 2: 4-Aminobutanoate <=> Succinate semialdehyde. 4-Aminobutanoate + 2-Oxoglutarate <=> Succinate semialdehyde + L-Glutamate (R01648, EC 2.6.1.19). Catalysed by 4-aminobutyrate aminotransferase / (S)-3-amino-2-methylpropionate transaminase / 5-aminovalerate transaminase: Desti_2123.
Step 3: Succinate semialdehyde <=> Succinate. Succinate semialdehyde + NAD+ + H2O <=> Succinate + NADH + H+ (R00713, EC 1.2.1.16). Catalysed by succinate-semialdehyde dehydrogenase / glutarate-semialdehyde dehydrogenase: Desti_2118. Alternatively: Succinate semialdehyde + NADP+ + H2O <=> Succinate + NADPH + H+ (R00714, EC 1.2.1.16, 1.2.1.79). Catalysed by succinate-semialdehyde dehydrogenase / glutarate-semialdehyde dehydrogenase: Desti_2118.

[Reaction sequence 74 (genes listed for only part of it)]
Step 1: D-Ribulose 5-phosphate <=> D-Arabinose 5-phosphate. D-Arabinose 5-phosphate <=> D-Ribulose 5-phosphate (R01530, EC 5.3.1.13). Catalysed by arabinose-5-phosphate isomerase: Desti_2555.
Step 2: D-Arabinose 5-phosphate <=> 3-Deoxy-D-manno-octulosonate 8-phosphate. 3-Deoxy-D-manno-octulosonate 8-phosphate + Orthophosphate <=> Phosphoenolpyruvate + D-Arabinose 5-phosphate + H2O (R03254, EC 2.5.1.55). Catalysed by 2-dehydro-3-deoxyphosphooctonate aldolase (KDO 8-P synthase): Desti_5531.
Step 3: 3-Deoxy-D-manno-octulosonate 8-phosphate <=> 3-Deoxy-D-manno-octulosonate. Reaction R03350. No gene is listed for this step.
Step 4: 3-Deoxy-D-manno-octulosonate <=> CMP-3-deoxy-D-manno-octulosonate. CTP + 3-Deoxy-D-manno-octulosonate <=> Diphosphate + CMP-3-deoxy-D-manno-octulosonate (R03351, EC 2.7.7.38). Catalysed by 3-deoxy-manno-octulosonate cytidylyltransferase (CMP-KDO synthetase): Desti_2927.

[Reaction sequence 75 (genes listed for only part of it)]
Step 1: Pyruvate <=> (R)-2-Methylmalate. Reaction R07399. No gene is listed for this step.
Step 2: (R)-2-Methylmalate <=> 2-Methylmaleate. (R)-2-Methylmalate <=> 2-Methylmaleate + H2O (R03896, EC 4.2.1.35). Catalysed by 3-isopropylmalate/(R)-2-methylmalate dehydratase large subunit: Desti_0547; 3-isopropylmalate/(R)-2-methylmalate dehydratase small subunit: Desti_0522.
Step 3: 2-Methylmaleate <=> D-erythro-3-Methylmalate. 2-Methylmaleate + H2O <=> D-erythro-3-Methylmalate (R03898, EC 4.2.1.35). Catalysed by 3-isopropylmalate/(R)-2-methylmalate dehydratase large subunit: Desti_0547; 3-isopropylmalate/(R)-2-methylmalate dehydratase small subunit: Desti_0522.
Step 4: D-erythro-3-Methylmalate <=> 2-Oxobutanoate. 2-Oxobutanoate + CO2 + NADH + H+ <=> D-erythro-3-Methylmalate + NAD+ (R00994, EC 1.1.1.85). Catalysed by 3-isopropylmalate dehydrogenase: Desti_4150.

[Reaction sequence 76 (genes listed for only part of it)]
Step 1: L-Arginine <=> N2-Succinyl-L-arginine. Succinyl-CoA + L-Arginine <=> CoA + N2-Succinyl-L-arginine (R00832, EC 2.3.1.109). Catalysed by arginine N-succinyltransferase: Desti_1072.
Step 2: N2-Succinyl-L-arginine <=> N2-Succinyl-L-ornithine. N2-Succinyl-L-arginine + 2 H2O <=> N2-Succinyl-L-ornithine + CO2 + 2 Ammonia (R04189, EC 3.5.3.23). Catalysed by succinylarginine dihydrolase: Desti_2798.
Step 3: N2-Succinyl-L-ornithine <=> N-Succinyl-L-glutamate 5-semialdehyde. Reaction R04217. No gene is listed for this step.
Step 4: N-Succinyl-L-glutamate 5-semialdehyde <=> N-Succinyl-L-glutamate. N-Succinyl-L-glutamate 5-semialdehyde + NAD+ + H2O <=> N-Succinyl-L-glutamate + NADH + H+ (R05049, EC 1.2.1.71). Catalysed by succinylglutamic semialdehyde dehydrogenase: Desti_1073.
Step 5: N-Succinyl-L-glutamate <=> L-Glutamate. Reaction R00411. No gene is listed for this step.

[Reaction sequence 77 (genes listed for only part of it)]
Step 1: GMP <=> Guanosine. GMP + H2O <=> Guanosine + Orthophosphate (R01227, EC 3.1.3.5). Catalysed by 5'/3'-nucleotidase: Desti_3627; 5'-nucleotidase / UDP-sugar diphosphatase: Desti_3770.
Step 2: Guanosine <=> Guanine. Guanosine + Orthophosphate <=> Guanine + alpha-D-Ribose 1-phosphate (R02147, EC 2.4.2.1). Catalysed by purine-nucleoside phosphorylase: Desti_3208; purine-nucleoside/S-methyl-5'-thioadenosine phosphorylase / adenosine deaminase: Desti_1289.
Step 3: Guanine <=> Xanthine. Reaction R01676. No gene is listed for this step.
Step 4: Xanthine <=> Urate. Reaction R02103 (Desti_2396, Desti_0645, Desti_0646, Desti_3923, Desti_1814, Desti_2398, Desti_4816, Desti_0647, Desti_3921), as in step 7 of reaction sequence 13.

[Reaction sequence 78 (genes listed for only part of it)]
Step 1: 3-Phospho-D-glycerate <=> 3-Phosphonooxypyruvate. 3-Phospho-D-glycerate + NAD+ <=> 3-Phosphonooxypyruvate + NADH + H+ (R01513, EC 1.1.1.95). Catalysed by D-3-phosphoglycerate dehydrogenase / 2-oxoglutarate reductase: Desti_2382, Desti_3347.
Step 2: 3-Phosphonooxypyruvate <=> O-Phospho-L-serine. O-Phospho-L-serine + 2-Oxoglutarate <=> 3-Phosphonooxypyruvate + L-Glutamate (R04173, EC 2.6.1.52). Catalysed by phosphoserine aminotransferase: Desti_3348.
Step 3: O-Phospho-L-serine <=> L-Serine. Reaction R00582. No gene is listed for this step.

[Reaction sequence 79 (genes listed for only part of it)]
Step 1: L-Methionine <=> S-Adenosyl-L-methionine. Orthophosphate + Diphosphate + S-Adenosyl-L-methionine <=> ATP + L-Methionine + H2O (R00177, EC 2.5.1.6). Catalysed by S-adenosylmethionine synthetase: Desti_0205, Desti_1014, Desti_3300.
Step 2: S-Adenosyl-L-methionine <=> S-Adenosyl-L-homocysteine. Reaction R04858. No gene is listed for this step.
Step 3: S-Adenosyl-L-homocysteine <=> L-Homocysteine. S-Adenosyl-L-homocysteine + H2O <=> Adenosine + L-Homocysteine (R00192, EC 3.13.2.1). Catalysed by adenosylhomocysteinase: Desti_3301.
Step 4: L-Serine + L-Homocysteine <=> L-Cystathionine. Reaction R01290. No gene is listed for this step.

[Reaction sequence 80 (genes listed for only part of it)]
Step 1: UDP-N-acetyl-alpha-D-glucosamine <=> UDP-N-acetyl-2-amino-2-deoxy-D-glucuronate. Reaction R00421. No gene is listed for this step.
Step 2: UDP-N-acetyl-2-amino-2-deoxy-D-glucuronate <=> UDP-N-acetyl-D-galactosaminuronic acid (R08706, EC 5.1.3.45). Catalysed by UDP-N-acetylglucosamine/UDP-N-acetyl-alpha-D-glucosaminouronate 4-epimerase: Desti_1226.
Step 3: From the substrate of step 1: UDP-N-acetyl-alpha-D-glucosamine <=> UDP-N-acetyl-D-galactosamine (R00418, EC 5.1.3.7). Catalysed by UDP-N-acetylglucosamine/UDP-N-acetyl-alpha-D-glucosaminouronate 4-epimerase: Desti_1226.
Step 4: UDP-N-acetyl-D-galactosamine <=> UDP-N-acetyl-D-galactosaminuronic acid. Reaction R06894. No gene is listed for this step.

[Further reactions]
- Acetyl-[acyl-carrier protein] + Malonyl-[acyl-carrier protein] <=> Acetoacetyl-[acp]. Acetyl-[acyl-carrier protein] + Malonyl-[acyl-carrier protein] <=> Acetoacetyl-[acp] + CO2 + Acyl-carrier protein (R04355, EC 2.3.1.179). Catalysed by 3-oxoacyl-[acyl-carrier-protein] synthase II: Desti_1038.
- Acetoacetyl-[acp] <=> (3R)-3-Hydroxybutanoyl-[acyl-carrier protein]. (3R)-3-Hydroxybutanoyl-[acyl-carrier protein] + NADP+ <=> Acetoacetyl-[acp] + NADPH + H+ (R04533, EC 1.1.1.100). Catalysed by 3-oxoacyl-[acyl-carrier protein] reductase: Desti_0759, Desti_1036, Desti_2825, Desti_3101.
- But-2-enoyl-[acyl-carrier protein] <=> Butyryl-[acp]. Butyryl-[acp] + NAD+ <=> But-2-enoyl-[acyl-carrier protein] + NADH + H+ (R04429, EC 1.3.1.9). Catalysed by enoyl-[acyl-carrier protein] reductase I: Desti_5204.
- But-2-enoyl-[acyl-carrier protein] <=> Butyryl-[acp]. Butyryl-[acp] + NADP+ <=> But-2-enoyl-[acyl-carrier protein] + NADPH + H+ (R04430, EC 1.3.1.10). Catalysed by enoyl-[acyl-carrier protein] reductase I: Desti_5204.
- Butyryl-[acp] + Malonyl-[acyl-carrier protein] <=> 3-Oxohexanoyl-[acp]. Butyryl-[acp] + Malonyl-[acyl-carrier protein] <=> 3-Oxohexanoyl-[acp] + CO2 + Acyl-carrier protein (R04952, EC 2.3.1.179). Catalysed by 3-oxoacyl-[acyl-carrier-protein] synthase II: Desti_1038.
- 3-Oxohexanoyl-[acp] <=> (3R)-3-Hydroxyhexanoyl-[acyl-carrier protein]. (3R)-3-Hydroxyhexanoyl-[acyl-carrier protein] + NADP+ <=> 3-Oxohexanoyl-[acp] + NADPH + H+ (R04953, EC 1.1.1.100). Catalysed by 3-oxoacyl-[acyl-carrier protein] reductase: Desti_0759, Desti_1036, Desti_2825, Desti_3101.
- trans-Hex-2-enoyl-[acp] <=> Hexanoyl-[acp]. Hexanoyl-[acp] + NAD+ <=> trans-Hex-2-enoyl-[acp] + NADH + H+ (R04955, EC 1.3.1.9). Catalysed by enoyl-[acyl-carrier protein] reductase I: Desti_5204.
- trans-Hex-2-enoyl-[acp] <=> Hexanoyl-[acp]. Hexanoyl-[acp] + NADP+ <=> trans-Hex-2-enoyl-[acp] + NADPH + H+ (R04956, EC 1.3.1.10). Catalysed by enoyl-[acyl-carrier protein] reductase I: Desti_5204.
- Hexanoyl-[acp] + Malonyl-[acyl-carrier protein] <=> 3-Oxooctanoyl-[acp]. Hexanoyl-[acp] + Malonyl-[acyl-carrier protein] <=> 3-Oxooctanoyl-[acp] + CO2 + Acyl-carrier protein (R04957, EC 2.3.1.179). Catalysed by 3-oxoacyl-[acyl-carrier-protein] synthase II: Desti_1038.
- 3-Oxooctanoyl-[acp] <=> (3R)-3-Hydroxyoctanoyl-[acyl-carrier protein]. (3R)-3-Hydroxyoctanoyl-[acyl-carrier protein] + NADP+ <=> 3-Oxooctanoyl-[acp] + NADPH + H+ (R04536, EC 1.1.1.100). Catalysed by 3-oxoacyl-[acyl-carrier protein] reductase: Desti_0759, Desti_1036, Desti_2825, Desti_3101.
- trans-Oct-2-enoyl-[acp] <=> Octanoyl-[acp]. Octanoyl-[acp] + NAD+ <=> trans-Oct-2-enoyl-[acp] + NADH + H+ (R04958, EC 1.3.1.9). Catalysed by enoyl-[acyl-carrier protein] reductase I: Desti_5204.
- trans-Oct-2-enoyl-[acp] <=> Octanoyl-[acp]. Octanoyl-[acp] + NADP+ <=> trans-Oct-2-enoyl-[acp] + NADPH + H+ (R04959, EC 1.3.1.10). Catalysed by enoyl-[acyl-carrier protein] reductase I: Desti_5204.
- Octanoyl-[acp] + Malonyl-[acyl-carrier protein] <=> 3-Oxodecanoyl-[acp]. Octanoyl-[acp] + Malonyl-[acyl-carrier protein] <=> 3-Oxodecanoyl-[acp] + CO2 + Acyl-carrier protein (R04960, EC 2.3.1.179). Catalysed by 3-oxoacyl-[acyl-carrier-protein] synthase II: Desti_1038.
- 3-Oxodecanoyl-[acp] <=> (3R)-3-Hydroxydecanoyl-[acyl-carrier protein]. (3R)-3-Hydroxydecanoyl-[acyl-carrier protein] + NADP+ <=> 3-Oxodecanoyl-[acp] + NADPH (R04534, EC 1.1.1.100). Catalysed by 3-oxoacyl-[acyl-carrier protein] reductase: Desti_0759, Desti_1036, Desti_2825, Desti_3101.
- trans-Dec-2-enoyl-[acp] <=> Decanoyl-[acp]. Decanoyl-[acp] + NAD+ <=> trans-Dec-2-enoyl-[acp] + NADH + H+ (R04961, EC 1.3.1.9). Catalysed by enoyl-[acyl-carrier protein] reductase I: Desti_5204.
- trans-Dec-2-enoyl-[acp] <=> Decanoyl-[acp]. Decanoyl-[acp] + NADP+ <=> trans-Dec-2-enoyl-[acp] + NADPH + H+ (R04962, EC 1.3.1.10). Catalysed by enoyl-[acyl-carrier protein] reductase I: Desti_5204.

Name of this pathway: Metabolic pathways - Desulfomonile tiedjei
KEGG pathway dti01100
